One subsystem of bin_022 (David-Lee86/min-com-choc), a genome-scale metabolic model of an organism or community that the file does not name: 5 reactions and 9 genes.

- 5-phospho-α-D-ribose 1-diphosphate + L-glutamine + H2O → 5-phospho-β-D-ribosylamine + diphosphate + L-glutamate in the cytosol. 5-Phosphoribosylamine:pyrophosphate phosphoribosyltransferase, encoded by (bin_022_contig24_4415_5815_+) or (bin_022_contig62_6248_7078_+) or (bin_022_contig93_24443_25882_+) or (bin_022_contig62_7137_7688_+).
- 5-phospho-β-D-ribosylamine + ATP + glycine → H+ + ADP + phosphate + N1-(5-phospho-β-D-ribosyl)glycinamide in the cytosol. 5-Phospho-D-ribosylamine:glycine ligase (ADP-forming), encoded by (bin_022_contig31_59011_59547_-) or (bin_022_contig31_59466_60239_-).
- N1-(5-phospho-β-D-ribosyl)glycinamide + formate + ATP → H+ + N2-formyl-N1-(5-phospho-β-D-ribosyl)glycinamide + ADP + phosphate in the cytosol. glycinamide ribonucleotide transformylase, no gene assigned.
- ATP + N2-formyl-N1-(5-phospho-β-D-ribosyl)glycinamide + L-glutamine + H2O → H+ + L-glutamate + ADP + phosphate + 2-(formamido)-N1-(5-phospho-β-D-ribosyl)acetamidine in the cytosol. 5'-Phosphoribosylformylglycinamide:L-glutamine amido-ligase, encoded by (bin_022_contig102_11236_13677_-) or (bin_022_contig102_13674_14375_-) or (bin_022_contig102_14773_14955_-).
- ATP + 2-(formamido)-N1-(5-phospho-β-D-ribosyl)acetamidine → H+ + ADP + phosphate + 5-amino-1-(5-phospho-β-D-ribosyl)imidazole in the cytosol. 2-(Formamido)-N1-(5-phosphoribosyl)acetamidine cyclo-ligase, no gene assigned.

Subsystem: superpathway of 5-aminoimidazole ribonucleotide biosynthesis